# Biosynthesis of secondary metabolites - Pseudomonas solani Sm006 (part 3 of 3)
KEGG pathway psoa01110
Organism: Pseudomonas solani Sm006 (Prokaryotes > Bacteria > other Gammaproteobacteria > Pseudomonas)
Derived from the reference map by orthology, which does not show that the pathway is active here.

## Further reactions
  S-Adenosylmethioninamine + Putrescine <=> Spermidine. S-Adenosylmethioninamine + Putrescine <=> 5'-Methylthioadenosine + Spermidine (R01920, EC 2.5.1.16). Catalysed by spermidine synthase: speE (PSm6_59570).
  sn-Glycerol 3-phosphate <=> Glycerone phosphate. sn-Glycerol 3-phosphate + NAD+ <=> Glycerone phosphate + NADH + H+ (R00842, EC 1.1.1.94). Catalysed by glycerol-3-phosphate dehydrogenase (NAD(P)+): gpsA (PSm6_60110).
  sn-Glycerol 3-phosphate <=> Glycerone phosphate. sn-Glycerol 3-phosphate + NADP+ <=> Glycerone phosphate + NADPH + H+ (R00844, EC 1.1.1.94). Catalysed by glycerol-3-phosphate dehydrogenase (NAD(P)+): gpsA.
  sn-Glycerol 3-phosphate <=> Glycerone phosphate. sn-Glycerol 3-phosphate + FAD <=> Glycerone phosphate + FADH2 (R00848, EC 1.1.5.3). Catalysed by glycerol-3-phosphate dehydrogenase: glpD (PSm6_34880), PSm6_38720.
  sn-Glycerol 3-phosphate <=> 1-Acyl-sn-glycerol 3-phosphate. sn-Glycerol 3-phosphate + Acyl-CoA <=> 1-Acyl-sn-glycerol 3-phosphate + CoA (R00851, EC 2.3.1.15). Catalysed by glycerol-3-phosphate O-acyltransferase: plsB (PSm6_07690).
  sn-Glycerol 3-phosphate <=> 1-Acyl-sn-glycerol 3-phosphate. Acyl phosphate + sn-Glycerol 3-phosphate <=> 1-Acyl-sn-glycerol 3-phosphate + Orthophosphate (R12241, EC 2.3.1.275). Catalysed by acyl phosphate:glycerol-3-phosphate acyltransferase: plsY (PSm6_26450).
  D-Ribulose 5-phosphate <=> D-Xylulose 5-phosphate (R01529, EC 5.1.3.1). Catalysed by ribulose-phosphate 3-epimerase: rpe (PSm6_26710).
  2-Polyprenyl-6-methoxyphenol <=> 2-Polyprenyl-6-methoxy-1,4-benzoquinone. 2-Polyprenyl-6-methoxyphenol + Oxygen <=> 2-Polyprenyl-6-methoxy-1,4-benzoquinone + H2O (R08773, EC 1.14.13.-). Catalysed by 2-octaprenyl-6-methoxyphenol hydroxylase: ubiH.
  2-Polyprenyl-6-methoxy-1,4-benzoquinone <=> 2-Polyprenyl-3-methyl-6-methoxy-1,4-benzoquinone. 2-Polyprenyl-6-methoxy-1,4-benzoquinone + S-Adenosyl-L-methionine <=> 2-Polyprenyl-3-methyl-6-methoxy-1,4-benzoquinone + S-Adenosyl-L-homocysteine (R08774). Catalysed by demethylmenaquinone methyltransferase / 2-methoxy-6-polyprenyl-1,4-benzoquinol methylase: ubiE.
  2-Polyprenyl-3-methyl-6-methoxy-1,4-benzoquinone <=> 2-Polyprenyl-3-methyl-5-hydroxy-6-methoxy-1,4-benzoquinone. 2-Polyprenyl-3-methyl-6-methoxy-1,4-benzoquinone + Reduced acceptor + Oxygen <=> 2-Polyprenyl-3-methyl-5-hydroxy-6-methoxy-1,4-benzoquinone + Acceptor + H2O (R08775, EC 1.14.13.-). Catalysed by 3-demethoxyubiquinol 3-hydroxylase: coq7, PSm6_48200.
  D-Fructose 1,6-bisphosphate <=> Glycerone phosphate + D-Glyceraldehyde 3-phosphate (R01068, EC 4.1.2.13). Catalysed by fructose-bisphosphate aldolase, class II: fba (PSm6_24830); fructose-bisphosphate aldolase / 2-amino-3,7-dideoxy-D-threo-hept-6-ulosonate synthase: PSm6_31320.
  D-Glyceraldehyde 3-phosphate <=> Glycerone phosphate (R01015, EC 5.3.1.1). Catalysed by triosephosphate isomerase (TIM): tpiA (PSm6_12680).
  D-Glyceraldehyde 3-phosphate <=> 3-Phospho-D-glyceroyl phosphate. D-Glyceraldehyde 3-phosphate + Orthophosphate + NAD+ <=> 3-Phospho-D-glyceroyl phosphate + NADH + H+ (R01061, EC 1.2.1.12). Catalysed by glyceraldehyde 3-phosphate dehydrogenase (phosphorylating): PSm6_35670, PSm6_38990.
  D-Glyceraldehyde 3-phosphate + D-Fructose 6-phosphate <=> D-Erythrose 4-phosphate + D-Xylulose 5-phosphate. D-Fructose 6-phosphate + D-Glyceraldehyde 3-phosphate <=> D-Erythrose 4-phosphate + D-Xylulose 5-phosphate (R01067, EC 2.2.1.1). Catalysed by transketolase: tktA (PSm6_24780).
  D-Glyceraldehyde 3-phosphate + Sedoheptulose 7-phosphate <=> D-Xylulose 5-phosphate + D-Ribose 5-phosphate. Sedoheptulose 7-phosphate + D-Glyceraldehyde 3-phosphate <=> D-Ribose 5-phosphate + D-Xylulose 5-phosphate (R01641, EC 2.2.1.1). Catalysed by transketolase: tktA.
  D-Ribose 5-phosphate <=> 5-Phospho-alpha-D-ribose 1-diphosphate. ATP + D-Ribose 5-phosphate <=> AMP + 5-Phospho-alpha-D-ribose 1-diphosphate (R01049, EC 2.7.6.1). Catalysed by ribose-phosphate pyrophosphokinase: prs (PSm6_11470).
  D-Ribose 5-phosphate <=> D-Ribulose 5-phosphate (R01056, EC 5.3.1.6). Catalysed by ribose 5-phosphate isomerase A: rpiA (PSm6_23670).
  D-Glyceraldehyde 3-phosphate + Sedoheptulose 7-phosphate <=> D-Erythrose 4-phosphate + D-Fructose 6-phosphate. Sedoheptulose 7-phosphate + D-Glyceraldehyde 3-phosphate <=> D-Erythrose 4-phosphate + D-Fructose 6-phosphate (R08575, EC 2.2.1.2). Catalysed by transaldolase: tal (PSm6_46860).
  D-Fructose 6-phosphate <=> D-Fructose 1,6-bisphosphate. D-Fructose 1,6-bisphosphate + H2O <=> D-Fructose 6-phosphate + Orthophosphate (R00762, EC 3.1.3.11). Catalysed by fructose-1,6-bisphosphatase I: fbp (PSm6_16280).
  L-Aspartate 4-semialdehyde + 6-Deoxy-5-ketofructose 1-phosphate <=> 2-Amino-3,7-dideoxy-D-threo-hept-6-ulosonic acid. L-Aspartate 4-semialdehyde + 6-Deoxy-5-ketofructose 1-phosphate <=> 2-Amino-3,7-dideoxy-D-threo-hept-6-ulosonic acid + Hydroxypyruvaldehyde phosphate (R08568, EC 2.2.1.10). Catalysed by fructose-bisphosphate aldolase / 2-amino-3,7-dideoxy-D-threo-hept-6-ulosonate synthase: PSm6_31320.
  L-2-Aminoadipate <=> 2-Oxoadipate. L-2-Aminoadipate + 2-Oxoglutarate <=> 2-Oxoadipate + L-Glutamate (R01939, EC 2.6.1.39). Catalysed by 2-aminoadipate transaminase: PSm6_59850.
  2-Oxoadipate <=> Glutaryl-CoA. 2-Oxoadipate + CoA + NAD+ <=> Glutaryl-CoA + CO2 + NADH + H+ (R01933, EC 1.2.1.-). Catalysed by dihydrolipoyl dehydrogenase: lpd3, lpdG; 2-oxoglutarate dehydrogenase E2 component (dihydrolipoamide succinyltransferase): sucB.
  Glutaryl-CoA <=> Crotonoyl-CoA. Glutaryl-CoA + Electron-transferring flavoprotein <=> Crotonoyl-CoA + Reduced electron-transferring flavoprotein + CO2 (R02488, EC 1.3.8.6). Catalysed by glutaryl-CoA dehydrogenase: gcdH (PSm6_18850).
  Indole <=> L-Tryptophan. L-Serine + Indole <=> L-Tryptophan + H2O (R00674, EC 4.2.1.20). Catalysed by tryptophan synthase alpha chain: trpA; tryptophan synthase beta chain: trpB.
  S-Adenosyl-L-methionine <=> S-Adenosylmethioninamine. S-Adenosyl-L-methionine + H+ <=> S-Adenosylmethioninamine + CO2 (R00178, EC 4.1.1.50). Catalysed by S-adenosylmethionine decarboxylase: speD (PSm6_26790).
  Urea <=> Urea-1-carboxylate. ATP + Urea + HCO3- <=> ADP + Orthophosphate + Urea-1-carboxylate (R00774, EC 6.3.4.6). Catalysed by urea/guanidine carboxylase: PSm6_57740.
  Urea-1-carboxylate <=> CO2. Urea-1-carboxylate + H2O <=> 2 CO2 + 2 Ammonia (R00005, EC 3.5.1.54). Catalysed by allophanate hydrolase: PSm6_56510.
  L-Arginine <=> L-Citrulline. L-Arginine + H2O <=> L-Citrulline + Ammonia (R00552, EC 3.5.3.6). Catalysed by arginine deiminase: arcA (PSm6_16940).
  L-Arginine <=> Agmatine. L-Arginine <=> Agmatine + CO2 (R00566, EC 4.1.1.19). Catalysed by arginine decarboxylase: ldcA (PSm6_01530); arginine decarboxylase: speA_1 (PSm6_13610).
  Agmatine <=> Putrescine. Agmatine + H2O <=> Putrescine + Urea (R01157, EC 3.5.3.11). Catalysed by agmatinase: speB (PSm6_26180).
  Agmatine <=> N-Carbamoylputrescine. Agmatine + H2O <=> N-Carbamoylputrescine + Ammonia (R01416, EC 3.5.3.12). Catalysed by agmatine deiminase: aguA (PSm6_17480), PSm6_34210, PSm6_34240.
  Prephenate <=> 3-(4-Hydroxyphenyl)pyruvate. Prephenate + NAD+ <=> 3-(4-Hydroxyphenyl)pyruvate + CO2 + NADH + H+ (R01728, EC 1.3.1.12). Catalysed by cyclohexadieny/prephenate dehydrogenase / 3-phosphoshikimate 1-carboxyvinyltransferase: aroA.
  Isocitrate <=> Oxalosuccinate. Isocitrate + NADP+ <=> Oxalosuccinate + NADPH + H+ (R01899, EC 1.1.1.42). Catalysed by isocitrate dehydrogenase: icd (PSm6_47500).
  Oxalosuccinate <=> 2-Oxoglutarate. Oxalosuccinate <=> 2-Oxoglutarate + CO2 (R00268, EC 1.1.1.42). Catalysed by isocitrate dehydrogenase: icd.
  (S)-Malate <=> Oxaloacetate. (S)-Malate + Quinone <=> Oxaloacetate + Hydroquinone (R00361, EC 1.1.5.4). Catalysed by malate dehydrogenase (quinone): mqo2 (PSm6_11140), mqo1 (PSm6_58040).
  (S)-Malate <=> Fumarate. (S)-Malate <=> Fumarate + H2O (R01082, EC 4.2.1.2). Catalysed by fumarate hydratase, class I: PSm6_33570; fumarate hydratase, class II: fumC2 (PSm6_04000), fumC1 (PSm6_32180).
  D-Glucose 1-phosphate <=> alpha-D-Glucose 6-phosphate (R00959, EC 5.4.2.2). Catalysed by phosphomannomutase / phosphoglucomutase: PSm6_21820.
  alpha-D-Glucose 6-phosphate <=> beta-D-Glucose 6-phosphate (R02739, EC 5.1.3.15, 5.3.1.9). Catalysed by glucose-6-phosphate 1-epimerase: PSm6_19180; glucose-6-phosphate isomerase: pgi (PSm6_12460).
  beta-D-Glucose 6-phosphate <=> D-Glucono-1,5-lactone 6-phosphate. beta-D-Glucose 6-phosphate + NADP+ <=> D-Glucono-1,5-lactone 6-phosphate + NADPH + H+ (R02736, EC 1.1.1.363, 1.1.1.49). Catalysed by glucose-6-phosphate 1-dehydrogenase: zwf_1 (PSm6_19490), zwf_2 (PSm6_48040).
  D-Glucono-1,5-lactone 6-phosphate <=> 6-Phospho-D-gluconate. D-Glucono-1,5-lactone 6-phosphate + H2O <=> 6-Phospho-D-gluconate (R02035, EC 3.1.1.31). Catalysed by 6-phosphogluconolactonase: pgl (PSm6_48050); 6-phosphogluconolactonase: PSm6_51020.
  beta-D-Glucose 6-phosphate <=> D-Glucono-1,5-lactone 6-phosphate. beta-D-Glucose 6-phosphate + NAD+ <=> D-Glucono-1,5-lactone 6-phosphate + NADH + H+ (R10907, EC 1.1.1.363). Catalysed by glucose-6-phosphate 1-dehydrogenase: zwf_1, zwf_2.
  alpha-D-Glucose 6-phosphate <=> beta-D-Fructose 6-phosphate (R02740, EC 5.3.1.9). Catalysed by glucose-6-phosphate isomerase: pgi.
  alpha-D-Glucose 6-phosphate <=> D-Fructose 6-phosphate (R13199, EC 5.3.1.9). Catalysed by glucose-6-phosphate isomerase: pgi.
  D-Glucose 1-phosphate <=> D-Glucose 6-phosphate (R08639, EC 5.4.2.2). Catalysed by phosphomannomutase / phosphoglucomutase: PSm6_21820.
  D-Glucose 6-phosphate <=> D-Glucose. ATP + D-Glucose <=> ADP + D-Glucose 6-phosphate (R00299, EC 2.7.1.2). Catalysed by glucokinase: glk (PSm6_47910).
  D-Glucose <=> D-Glucono-1,5-lactone. D-Glucose + Ubiquinone <=> D-Glucono-1,5-lactone + Ubiquinol (R06620, EC 1.1.5.2). Catalysed by quinoprotein glucose dehydrogenase: PSm6_51030.
  D-Glucose 6-phosphate <=> D-Fructose 6-phosphate (R00771, EC 5.3.1.9). Catalysed by glucose-6-phosphate isomerase: pgi.
  1D-myo-Inositol 3-phosphate <=> myo-Inositol. 1D-myo-Inositol 3-phosphate + H2O <=> myo-Inositol + Orthophosphate (R01187, EC 3.1.3.25). Catalysed by myo-inositol-1(or 4)-monophosphatase: suhB (PSm6_09390).
  Starch <=> D-Glucose 1-phosphate. Starch + Orthophosphate <=> Amylose + D-Glucose 1-phosphate (R02111, EC 2.4.1.1). Catalysed by glycogen phosphorylase: glgP (PSm6_48380); 4-alpha-glucanotransferase: PSm6_50950.
  L-Homoserine <=> O-Succinyl-L-homoserine. Succinyl-CoA + L-Homoserine <=> CoA + O-Succinyl-L-homoserine (R01777, EC 2.3.1.46). Catalysed by homoserine O-acetyltransferase/O-succinyltransferase: metX (PSm6_24220).
  O-Succinyl-L-homoserine <=> Succinate + L-Cystathionine. O-Succinyl-L-homoserine + L-Cysteine <=> L-Cystathionine + Succinate (R03260, EC 2.5.1.48). Catalysed by cystathionine gamma-synthase: mdeA (PSm6_17730).
  Succinate <=> Succinyl-CoA. ATP + Succinate + CoA <=> ADP + Orthophosphate + Succinyl-CoA (R00405, EC 6.2.1.5). Catalysed by succinyl-CoA synthetase alpha subunit: sucD (PSm6_60440); succinyl-CoA synthetase beta subunit: sucC (PSm6_60450).
  Succinate <=> Fumarate. Quinone + Succinate <=> Hydroquinone + Fumarate (R02164, EC 1.3.5.1). Catalysed by succinate dehydrogenase flavoprotein subunit: sdhA (PSm6_60500); succinate dehydrogenase iron-sulfur subunit: sdhB (PSm6_60490); succinate dehydrogenase cytochrome b subunit: PSm6_60520; succinate dehydrogenase membrane anchor subunit: sdhD (PSm6_60510).
  Succinate <=> Succinyl-CoA. Succinyl-CoA + Acetate <=> Acetyl-CoA + Succinate (R10343, EC 2.8.3.18). Catalysed by succinyl-CoA:acetate CoA-transferase: PSm6_18930.
  L-Threonine <=> Glycine. L-Threonine <=> Glycine + Acetaldehyde (R00751, EC 4.1.2.48). Catalysed by threonine aldolase: PSm6_03570, ltaE (PSm6_25340).
  L-Threonine <=> 2-Oxobutanoate. L-Threonine <=> 2-Oxobutanoate + Ammonia (R00996, EC 4.3.1.19). Catalysed by threonine dehydratase: ilvA1, ilvA2; L-serine/L-threonine ammonia-lyase: PSm6_53640.
  beta-Citronellol <=> (R)-(+)-Citronellal. beta-Citronellol + NAD+ <=> (R)-(+)-Citronellal + NADH + H+ (R10125, EC 1.1.1.-). Catalysed by citronellol/citronellal dehydrogenase: atuB (PSm6_39740); citronellol/citronellal dehydrogenase: atuG (PSm6_39690).
  Penicillin <=> 6-Aminopenicillanate. Penicillin + H2O <=> Carboxylate + 6-Aminopenicillanate (R02170, EC 3.5.1.11). Catalysed by penicillin G amidase: PSm6_23630.
  Fe-coproporphyrin III <=> Coproporphyrin III. Fe-coproporphyrin III + 2 H+ <=> Coproporphyrin III + Fe2+ (R11329, EC 4.99.1.9). Catalysed by protoporphyrin/coproporphyrin ferrochelatase: hemH.
  Aminofructose 6-phosphate <=> Iminoerythrose 4-phosphate. Aminofructose 6-phosphate + D-Ribose 5-phosphate <=> Iminoerythrose 4-phosphate + Sedoheptulose 7-phosphate (R06590, EC 2.2.1.1). Catalysed by transketolase: tktA.
  AMP <=> ADP. ATP + AMP <=> 2 ADP (R00127, EC 2.7.4.3). Catalysed by adenylate kinase: adk (PSm6_07880).
  IMP <=> 1-(5'-Phosphoribosyl)-5-formamido-4-imidazolecarboxamide. IMP + H2O <=> 1-(5'-Phosphoribosyl)-5-formamido-4-imidazolecarboxamide (R01127, EC 3.5.4.10). Catalysed by phosphoribosylaminoimidazolecarboxamide formyltransferase / IMP cyclohydrolase: purH (PSm6_13760).
  IMP <=> Xanthosine 5'-phosphate. IMP + NAD+ + H2O <=> Xanthosine 5'-phosphate + NADH + H+ (R01130, EC 1.1.1.205). Catalysed by IMP dehydrogenase: guaB (PSm6_09010).
  Xanthosine 5'-phosphate <=> Xanthine. Xanthosine 5'-phosphate + Diphosphate <=> Xanthine + 5-Phospho-alpha-D-ribose 1-diphosphate (R02142, EC 2.4.2.22, 2.4.2.8). Catalysed by hypoxanthine phosphoribosyltransferase: PSm6_11200; xanthine phosphoribosyltransferase: xpt (PSm6_22020).
  Xanthosine 5'-phosphate <=> Xanthosine. Xanthosine 5'-phosphate + H2O <=> Xanthosine + Orthophosphate (R02719, EC 3.1.3.5). Catalysed by 5'-nucleotidase: PSm6_12200, PSm6_40240; 5'/3'-nucleotidase: surE (PSm6_07190).
  Xanthosine <=> Xanthine. Xanthosine + Orthophosphate <=> Xanthine + alpha-D-Ribose 1-phosphate (R02297, EC 2.4.2.1). Catalysed by purine-nucleoside phosphorylase: deoD2 (PSm6_12140); purine/pyrimidine-nucleoside phosphorylase: PSm6_60600.
  L-Asparagine <=> L-Aspartate. L-Asparagine + H2O <=> L-Aspartate + Ammonia (R00485, EC 3.5.1.1). Catalysed by L-asparaginase: ansA (PSm6_19350).
  Sulfate <=> Adenylyl sulfate. ATP + Sulfate <=> Diphosphate + Adenylyl sulfate (R00529, EC 2.7.7.4). Catalysed by bifunctional enzyme CysN/CysC: cysN (PSm6_32490); sulfate adenylyltransferase subunit 2: cysD (PSm6_32470); sulfate adenylyltransferase: PSm6_04330.
  L-Asparagine <=> L-Aspartate. ATP + L-Aspartate + L-Glutamine + H2O <=> AMP + Diphosphate + L-Asparagine + L-Glutamate (R00578, EC 6.3.5.4). Catalysed by asparagine synthase (glutamine-hydrolysing): asnB_1 (PSm6_04120), asnB_2 (PSm6_37420).
  N-Acetylornithine <=> L-Ornithine. N-Acetylornithine + H2O <=> Acetate + L-Ornithine (R00669, EC 3.5.1.16). Catalysed by acetylornithine deacetylase: argE (PSm6_17350), PSm6_23300.
  Ethanol <=> Acetaldehyde. Ethanol + NADP+ <=> Acetaldehyde + NADPH + H+ (R00746, EC 1.1.1.2). Catalysed by alcohol dehydrogenase (NADP+): PSm6_57110.
  Ethanol <=> Acetaldehyde. Ethanol + NAD+ <=> Acetaldehyde + NADH + H+ (R00754, EC 1.1.1.1). Catalysed by alcohol dehydrogenase: PSm6_59250; S-(hydroxymethyl)glutathione dehydrogenase / alcohol dehydrogenase: adhC (PSm6_07230); alcohol dehydrogenase, propanol-preferring: adhA (PSm6_19230).
  5-Phosphoribosylamine <=> 5-Phospho-alpha-D-ribose 1-diphosphate. 5-Phosphoribosylamine + Diphosphate + L-Glutamate <=> L-Glutamine + 5-Phospho-alpha-D-ribose 1-diphosphate + H2O (R01072, EC 2.4.2.14). Catalysed by amidophosphoribosyltransferase: purF (PSm6_37890).
  L-Leucine <=> 4-Methyl-2-oxopentanoate. L-Leucine + H2O + NAD+ <=> 4-Methyl-2-oxopentanoate + Ammonia + NADH + H+ (R01088, EC 1.4.1.9). Catalysed by leucine dehydrogenase: ldh_1, ldh_2.
  L-Leucine <=> 4-Methyl-2-oxopentanoate. L-Leucine + 2-Oxoglutarate <=> 4-Methyl-2-oxopentanoate + L-Glutamate (R01090, EC 2.6.1.42). Catalysed by branched-chain amino acid aminotransferase: ilvE.
  Butanoyl-CoA <=> Crotonoyl-CoA. Butanoyl-CoA + FAD <=> FADH2 + Crotonoyl-CoA (R01175, EC 1.3.8.1, 1.3.8.7). Catalysed by butyryl-CoA dehydrogenase: PSm6_53560; acyl-CoA dehydrogenase: PSm6_15030, PSm6_43320, PSm6_57900.
  beta-D-Glucose <=> beta-D-Glucose 6-phosphate. ATP + beta-D-Glucose <=> ADP + beta-D-Glucose 6-phosphate (R01600, EC 2.7.1.2). Catalysed by glucokinase: glk.
  Apo-[acyl-carrier protein] <=> Acyl-carrier protein. CoA + Apo-[acyl-carrier protein] <=> Adenosine 3',5'-bisphosphate + Acyl-carrier protein (R01625, EC 2.7.8.7). Catalysed by enterobactin synthetase component D / holo-[acyl-carrier protein] synthase: pcpS.
  alpha-D-Glucose <=> alpha-D-Glucose 6-phosphate. ATP + alpha-D-Glucose <=> ADP + alpha-D-Glucose 6-phosphate (R01786, EC 2.7.1.2). Catalysed by glucokinase: glk.
  (S)-3-Hydroxybutanoyl-CoA <=> Acetoacetyl-CoA. (S)-3-Hydroxybutanoyl-CoA + NAD+ <=> Acetoacetyl-CoA + NADH + H+ (R01975, EC 1.1.1.35). Catalysed by 3-hydroxyacyl-CoA dehydrogenase / enoyl-CoA hydratase / 3-hydroxybutyryl-CoA epimerase: PSm6_59350; 3-hydroxyacyl-CoA dehydrogenase / enoyl-CoA hydratase / 3-hydroxybutyryl-CoA epimerase / enoyl-CoA isomerase: fadB (PSm6_38840).
  N-Acetylornithine <=> N-Acetyl-L-glutamate 5-semialdehyde. N-Acetylornithine + 2-Oxoglutarate <=> N-Acetyl-L-glutamate 5-semialdehyde + L-Glutamate (R02283, EC 2.6.1.11). Catalysed by acetylornithine/N-succinyldiaminopimelate aminotransferase: PSm6_25930.
  Long-chain acyl-CoA <=> Long-chain alcohol. Long-chain acyl-CoA + 2 NADPH + 2 H+ <=> Long-chain alcohol + 2 NADP+ + CoA (R10104, EC 1.2.1.84). Catalysed by alcohol-forming fatty acyl-CoA reductase: PSm6_56390.
  (R,R)-Butane-2,3-diol <=> (R)-Acetoin. (R,R)-Butane-2,3-diol + NAD+ <=> (R)-Acetoin + NADH + H+ (R02946, EC 1.1.1.4). Catalysed by (R,R)-butanediol dehydrogenase / meso-butanediol dehydrogenase / diacetyl reductase: PSm6_46240.
  (S)-3-Hydroxybutanoyl-CoA <=> Crotonoyl-CoA. (S)-3-Hydroxybutanoyl-CoA <=> Crotonoyl-CoA + H2O (R03026, EC 4.2.1.17). Catalysed by enoyl-CoA hydratase: PSm6_34800, paaF (PSm6_50370); 3-hydroxyacyl-CoA dehydrogenase / enoyl-CoA hydratase / 3-hydroxybutyryl-CoA epimerase: PSm6_59350; 3-hydroxyacyl-CoA dehydrogenase / enoyl-CoA hydratase / 3-hydroxybutyryl-CoA epimerase / enoyl-CoA isomerase: fadB.
  (S)-2-Methylbutanoyl-CoA <=> 2-Methylbut-2-enoyl-CoA. (S)-2-Methylbutanoyl-CoA + Acceptor <=> 2-Methylbut-2-enoyl-CoA + Reduced acceptor (R03172, EC 1.3.8.1, 1.3.8.7). Catalysed by butyryl-CoA dehydrogenase: PSm6_53560; acyl-CoA dehydrogenase: PSm6_15030, PSm6_43320, PSm6_57900.
  Links (S)-2-Methylbutanoyl-CoA and CoA. (S)-2-Methylbutanoyl-CoA + Enzyme N6-(dihydrolipoyl)lysine <=> CoA + [Dihydrolipoyllysine-residue (2-methylpropanoyl)transferase] S-(2-methylbutanoyl)dihydrolipoyllysine (R03174, EC 2.3.1.168). Catalysed by 2-oxoisovalerate dehydrogenase E2 component (dihydrolipoyl transacylase): PSm6_10360.
  (S,S)-Butane-2,3-diol <=> (S)-Acetoin. (S,S)-Butane-2,3-diol + NAD+ <=> (S)-Acetoin + NADH + H+ (R03707, EC 1.1.1.76). Catalysed by meso-butanediol dehydrogenase / (S,S)-butanediol dehydrogenase / diacetyl reductase: PSm6_54190.
  5-Phosphoribosylamine <=> 5'-Phosphoribosylglycinamide. ATP + 5-Phosphoribosylamine + Glycine <=> ADP + Orthophosphate + 5'-Phosphoribosylglycinamide (R04144, EC 6.3.4.13). Catalysed by phosphoribosylamine---glycine ligase: purD (PSm6_13780).
  5'-Phosphoribosylglycinamide <=> 5'-Phosphoribosyl-N-formylglycinamide. 10-Formyltetrahydrofolate + 5'-Phosphoribosylglycinamide <=> Tetrahydrofolate + 5'-Phosphoribosyl-N-formylglycinamide (R04325, EC 2.1.2.2). Catalysed by phosphoribosylglycinamide formyltransferase 1: purN (PSm6_06590).
  5'-Phosphoribosyl-N-formylglycinamide <=> 2-(Formamido)-N1-(5'-phosphoribosyl)acetamidine. ATP + 5'-Phosphoribosyl-N-formylglycinamide + L-Glutamine + H2O <=> ADP + Orthophosphate + 2-(Formamido)-N1-(5'-phosphoribosyl)acetamidine + L-Glutamate (R04463, EC 6.3.5.3). Catalysed by phosphoribosylformylglycinamidine synthase: purL (PSm6_08940).
  2-(Formamido)-N1-(5'-phosphoribosyl)acetamidine <=> Aminoimidazole ribotide. ATP + 2-(Formamido)-N1-(5'-phosphoribosyl)acetamidine <=> ADP + Orthophosphate + Aminoimidazole ribotide (R04208, EC 6.3.3.1). Catalysed by phosphoribosylformylglycinamidine cyclo-ligase: purM (PSm6_06580).
  Aminoimidazole ribotide <=> 5-Carboxyamino-1-(5-phospho-D-ribosyl)imidazole. ATP + Aminoimidazole ribotide + HCO3- <=> ADP + Orthophosphate + 5-Carboxyamino-1-(5-phospho-D-ribosyl)imidazole (R07404, EC 6.3.4.18). Catalysed by 5-(carboxyamino)imidazole ribonucleotide synthase: purK (PSm6_19210).
  5-Carboxyamino-1-(5-phospho-D-ribosyl)imidazole <=> 1-(5-Phospho-D-ribosyl)-5-amino-4-imidazolecarboxylate (R07405, EC 5.4.99.18). Catalysed by 5-(carboxyamino)imidazole ribonucleotide mutase: purE (PSm6_19220).
  1-(5-Phospho-D-ribosyl)-5-amino-4-imidazolecarboxylate <=> 1-(5'-Phosphoribosyl)-5-amino-4-(N-succinocarboxamide)-imidazole. ATP + 1-(5-Phospho-D-ribosyl)-5-amino-4-imidazolecarboxylate + L-Aspartate <=> ADP + Orthophosphate + 1-(5'-Phosphoribosyl)-5-amino-4-(N-succinocarboxamide)-imidazole (R04591, EC 6.3.2.6). Catalysed by phosphoribosylaminoimidazole-succinocarboxamide synthase: purC (PSm6_06090).
  1-(5'-Phosphoribosyl)-5-amino-4-(N-succinocarboxamide)-imidazole <=> 1-(5'-Phosphoribosyl)-5-amino-4-imidazolecarboxamide. 1-(5'-Phosphoribosyl)-5-amino-4-(N-succinocarboxamide)-imidazole <=> Fumarate + 1-(5'-Phosphoribosyl)-5-amino-4-imidazolecarboxamide (R04559, EC 4.3.2.2). Catalysed by adenylosuccinate lyase: purB (PSm6_47460).
  1-(5'-Phosphoribosyl)-5-amino-4-imidazolecarboxamide <=> 1-(5'-Phosphoribosyl)-5-formamido-4-imidazolecarboxamide. 10-Formyltetrahydrofolate + 1-(5'-Phosphoribosyl)-5-amino-4-imidazolecarboxamide <=> Tetrahydrofolate + 1-(5'-Phosphoribosyl)-5-formamido-4-imidazolecarboxamide (R04560, EC 2.1.2.3). Catalysed by phosphoribosylaminoimidazolecarboxamide formyltransferase / IMP cyclohydrolase: purH.
  5'-Phosphoribosylglycinamide <=> 5'-Phosphoribosyl-N-formylglycinamide. Formate + ATP + 5'-Phosphoribosylglycinamide <=> ADP + Orthophosphate + 5'-Phosphoribosyl-N-formylglycinamide (R06974, EC 6.3.1.21). Catalysed by phosphoribosylglycinamide formyltransferase 2: purT (PSm6_08860).
  (2S,3S)-3-Hydroxy-2-methylbutanoyl-CoA <=> 2-Methylacetoacetyl-CoA. (2S,3S)-3-Hydroxy-2-methylbutanoyl-CoA + NAD+ <=> 2-Methylacetoacetyl-CoA + NADH + H+ (R04203, EC 1.1.1.35). Catalysed by 3-hydroxyacyl-CoA dehydrogenase / enoyl-CoA hydratase / 3-hydroxybutyryl-CoA epimerase: PSm6_59350; 3-hydroxyacyl-CoA dehydrogenase / enoyl-CoA hydratase / 3-hydroxybutyryl-CoA epimerase / enoyl-CoA isomerase: fadB.
  (2S,3S)-3-Hydroxy-2-methylbutanoyl-CoA <=> 2-Methylbut-2-enoyl-CoA. (2S,3S)-3-Hydroxy-2-methylbutanoyl-CoA <=> 2-Methylbut-2-enoyl-CoA + H2O (R04204, EC 4.2.1.17). Catalysed by enoyl-CoA hydratase: PSm6_34800, paaF; 3-hydroxyacyl-CoA dehydrogenase / enoyl-CoA hydratase / 3-hydroxybutyryl-CoA epimerase: PSm6_59350; 3-hydroxyacyl-CoA dehydrogenase / enoyl-CoA hydratase / 3-hydroxybutyryl-CoA epimerase / enoyl-CoA isomerase: fadB.
  2-Octaprenyl-6-methoxy-1,4-benzoquinone <=> 2-Octaprenyl-3-methyl-6-methoxy-1,4-benzoquinone. 2-Octaprenyl-6-methoxy-1,4-benzoquinone + S-Adenosyl-L-methionine <=> 2-Octaprenyl-3-methyl-6-methoxy-1,4-benzoquinone + S-Adenosyl-L-homocysteine (R04990). Catalysed by demethylmenaquinone methyltransferase / 2-methoxy-6-polyprenyl-1,4-benzoquinol methylase: ubiE.
  Ethanol <=> Acetaldehyde. Ethanol + 2 Ferricytochrome c <=> 2 Ferrocytochrome c + Acetaldehyde + 2 H+ (R05198, EC 1.1.2.8). Catalysed by alcohol dehydrogenase (cytochrome c): PSm6_02910, exaA (PSm6_02970).
  2-Octaprenyl-3-methyl-5-hydroxy-6-methoxy-1,4-benzoquinone <=> Ubiquinone-8. 2-Octaprenyl-3-methyl-5-hydroxy-6-methoxy-1,4-benzoquinone + S-Adenosyl-L-methionine <=> Ubiquinone-8 + S-Adenosyl-L-homocysteine (R05614, EC 2.1.1.64). Catalysed by 2-polyprenyl-6-hydroxyphenyl methylase / 3-demethylubiquinone-9 3-methyltransferase: ubiG.
  meso-2,3-Butanediol <=> (S)-Acetoin. meso-2,3-Butanediol + NAD+ <=> (S)-Acetoin + NADH + H+ (R10504, EC 1.1.1.-). Catalysed by (R,R)-butanediol dehydrogenase / meso-butanediol dehydrogenase / diacetyl reductase: PSm6_46240.
  meso-2,3-Butanediol <=> (R)-Acetoin. meso-2,3-Butanediol + NAD+ <=> (R)-Acetoin + NADH + H+ (R10505, EC 1.1.1.-). Catalysed by meso-butanediol dehydrogenase / (S,S)-butanediol dehydrogenase / diacetyl reductase: PSm6_54190.
  UDP-glucose <=> D-Glucose 1-phosphate. UTP + D-Glucose 1-phosphate <=> Diphosphate + UDP-glucose (R00289, EC 2.7.7.9). Catalysed by UTP--glucose-1-phosphate uridylyltransferase: galU_1 (PSm6_47820), galU_2 (PSm6_56920).
  (S)-3-Methyl-2-oxopentanoic acid + Enzyme N6-(lipoyl)lysine <=> [Dihydrolipoyllysine-residue (2-methylpropanoyl)transferase] S-(2-methylbutanoyl)dihydrolipoyllysine + CO2 (R04225, EC 1.2.4.4). Catalysed by 2-oxoisovalerate dehydrogenase E1 component subunit alpha: PSm6_10380; 2-oxoisovalerate dehydrogenase E1 component subunit beta: PSm6_10370.
  Enzyme N6-(dihydrolipoyl)lysine + NAD+ <=> Enzyme N6-(lipoyl)lysine + NADH + H+ (R07618, EC 1.8.1.4). Catalysed by dihydrolipoyl dehydrogenase: lpd3, lpdG.

## Other genes on the map
  glpE (PSm6_26530): thiosulfate sulfurtransferase GlpE [K02439; EC 2.8.1.1]
  plsX (PSm6_39340): phosphate acyltransferase [K03621; EC 2.3.1.274]
  pvdA (PSm6_49140): L-ornithine N(5)-monooxygenase [K10531; EC 1.14.13.195, 1.14.13.196]
  PSm6_17460: hypothetical protein [K12251; EC 3.5.1.53]
  PSm6_34220: N-carbamoylputrescine amidase [K12251; EC 3.5.1.53]

## Modules complete in this genome
  Valine/isoleucine biosynthesis, pyruvate => valine / 2-oxobutanoate => isoleucine (M00019)
  Cysteine biosynthesis, serine => cysteine (M00021)
  Shikimate pathway, phosphoenolpyruvate + erythrose-4P => chorismate (M00022)
  Tryptophan biosynthesis, chorismate => tryptophan (M00023)
  Phenylalanine biosynthesis, chorismate => phenylpyruvate => phenylalanine (M00024)
  Riboflavin biosynthesis, plants and bacteria, GTP => riboflavin/FMN/FAD (M00125)
  Histidine biosynthesis, PRPP => histidine (M00026)
  Tyrosine biosynthesis, chorismate => arogenate => tyrosine (M00040)
  Ubiquinone biosynthesis, prokaryotes, chorismate (+ polyprenyl-PP) => ubiquinol (M00117)
  Pantothenate biosynthesis, valine/L-aspartate => pantothenate (M00119)
  Threonine biosynthesis, aspartate => homoserine => threonine (M00018)
  Heme biosynthesis, plants and bacteria, glutamate => heme (M00121)
  Leucine biosynthesis, 2-oxoisovalerate => 2-oxoisocaproate (M00432)
  Siroheme biosynthesis, glutamyl-tRNA => siroheme (M00846)
  dTDP-L-Rha biosynthesis, Glc-1P => dTDP-L-Rha (M00793)

## Related pathways
  Glycolysis / Gluconeogenesis; Citrate cycle (TCA cycle); Pentose phosphate pathway; Ascorbate and aldarate metabolism; Ubiquinone and other terpenoid-quinone biosynthesis; Arginine biosynthesis; Purine metabolism; Alanine, aspartate and glutamate metabolism; Glycine, serine and threonine metabolism; Monobactam biosynthesis; Cysteine and methionine metabolism; Valine, leucine and isoleucine degradation; Valine, leucine and isoleucine biosynthesis; Lysine biosynthesis; Carbapenem biosynthesis; Histidine metabolism; Tryptophan metabolism; Phenylalanine, tyrosine and tryptophan biosynthesis; Novobiocin biosynthesis; Phosphonate and phosphinate metabolism; Cyanoamino acid metabolism; Starch and sucrose metabolism; Streptomycin biosynthesis; Polyketide sugar unit biosynthesis; Acarbose and validamycin biosynthesis; Glycerophospholipid metabolism; alpha-Linolenic acid metabolism; Glyoxylate and dicarboxylate metabolism; Butanoate metabolism; Riboflavin metabolism; Pantothenate and CoA biosynthesis; Porphyrin metabolism; Terpenoid backbone biosynthesis; Biosynthesis of various other secondary metabolites; Biosynthesis of various plant secondary metabolites
